One subsystem of A_muciniphila_BAA835 (cumbof/muODE), a genome-scale metabolic model of an organism or community that the file does not name: 3 reactions and 3 genes.

reaction | equation | compartment | EC | gene rule | PMID
malonyl-CoA carboxy-lyase (acetyl-CoA-forming) | H+ + Malonyl-CoA => CO2 + Acetyl-CoA | cytosol | 4.1.1.9 | NC_010655_1_1329 | -
Methylmalonyl-CoA carboxy-lyase | Methylmalonyl-CoA => CO2 + Propionyl-CoA | cytosol | 4.1.1.9 | (NC_010655_1_202 and NC_010655_1_205) or NC_010655_1_1329 | -
methylmalonyl-CoA carboxy-lyase | H+ + L-methylmalonyl-CoA => CO2 + Propionyl-CoA | cytosol | 4.1.1.9 | (NC_010655_1_202 and NC_010655_1_205) or NC_010655_1_1329 | -

Subsystem: curacin A biosynthesis